One subsystem of 1659.4 (emmamglass/PATHGENN), a genome-scale metabolic model of Actinomyces israelii: 9 reactions and 8 genes.
The model file names no subsystems; reactions are grouped by the subsystem or pathway that their identifiers have in BiGG, VMH, KEGG or MetaCyc, so a group may be only a fragment of its pathway.
The model names genes by KEGG entries, such as hpaz:K756_11830. These are probably homologs, not this organism's own genes.

- R-S-Glutathione + H2O <-> R-S-Cysteinylglycine + L-Glutamate in the cytosol. (5-Glutamyl)-peptide:amino-acid 5-glutamyltransferase (EC 2.3.2.2), encoded by hpaz:K756_11830.
- H2O + GSH <-> L-Glutamate + Cys-Gly in the cytosol. Glutathione Gamma-Glutamylaminopeptidase (EC 2.3.2.2, 3.4.19.13), encoded by hpaz:K756_11830.
- ATP + L-Glutamate + L-Cysteine -> gamma-Glutamylcysteine + ADP + Phosphate + H+ in the cytosol. Gamma-Glutamylcysteine Synthetase (EC 6.3.2.2), encoded by air:NCTC12972_01010.
- Cys-Gly + H2O <-> L-Cysteine + Glycine in the cytosol. L-cysteinylglycine dipeptidase (EC 3.4.11.1, 3.4.11.2, 3.4.11.23), encoded by air:NCTC12972_00854 or air:NCTC12972_01229 or air:NCTC12972_00736.
- R-S-Cysteinylglycine + H2O <-> R-S-Alanine + Glycine in the cytosol. Cytosol Aminopeptidase (EC 3.4.11.1, 3.4.11.2, 3.4.11.23), encoded by air:NCTC12972_00854 or air:NCTC12972_01229 or air:NCTC12972_00736.
- GSH + L-Amino acid <-> (5-L-Glutamyl)-L-amino acid + Cys-Gly in the cytosol. Glutathione:L-Amino-Acid 5-Glutamyltransferase (EC 2.3.2.2), encoded by hpaz:K756_11830.
- NADP + Isocitrate -> NADPH + CO2 + 2-Oxoglutarate in the cytosol. Isocitrate Dehydrogenase (Nadp+) (EC 1.1.1.42), encoded by air:NCTC12972_00264.
- H2O2 + 2 GSH -> 2 H2O + Oxidized glutathione in the cytosol. GLUTATHIONE PEROXIDASE 6 (EC 1.11.1.9), encoded by mets:DK389_12100.
- Cadaverine + S-Adenosylmethioninamine <-> Aminopropylcadaverine + H+ + 5-Methylthioadenosine in the cytosol. S-adenosylmethioninamine:cadaverine 3-aminopropyltransferase (EC 2.5.1.16), encoded by pagr:E2H98_01860.

Genes: air:NCTC12972_00854, air:NCTC12972_01229, air:NCTC12972_00736, hpaz:K756_11830, air:NCTC12972_00264, air:NCTC12972_01010, mets:DK389_12100, pagr:E2H98_01860

Subsystem: Glutathione metabolism